Organism: Bos taurus
Category: Metabolite Pathway / Metabolic
Propagated by homology from SMP0022118

Steps:
1. NADH + Dihydroxyacetone phosphate + Hydrogen Ion => NAD + Glycerol 3-phosphate; catalysed by Glycerol-3-phosphate dehydrogenase [NAD(+)], cytoplasmic (GPD1)
2. Glycerol 3-phosphate + cis-Vaccenoyl-CoA => Coenzyme A + LPA(18:1(11Z)/0:0); catalysed by Dihydroxyacetone phosphate acyltransferase (GNPAT)
3. Transport: LPA(18:1(11Z)/0:0) [Mitochondrial Outer Membrane] => LPA(18:1(11Z)/0:0) [Endoplasmic Reticulum Membrane]
4. Clupanodonoyl-CoA + LPA(18:1(11Z)/0:0) => Coenzyme A + PA(18:1(11Z)/22:5(7Z,10Z,13Z,16Z,19Z)); catalysed by 1-acyl-sn-glycerol-3-phosphate acyltransferase alpha (AGPAT1)
5. Water + PA(18:1(11Z)/22:5(7Z,10Z,13Z,16Z,19Z)) => DG(18:1(11Z)/22:5(7Z,10Z,13Z,16Z,19Z)/0:0) + Phosphate; catalysed by Lipin 1 (LPIN1)
6. DG(18:1(11Z)/22:5(7Z,10Z,13Z,16Z,19Z)/0:0) + Docosahexaenoyl-CoA => Coenzyme A + TG(18:1(11Z)/22:5(7Z,10Z,13Z,16Z,19Z)/22:6(4Z,7Z,10Z,13Z,16Z,19Z)); catalysed by Diacylglycerol O-acyltransferase 1 (DGAT1)

Linked pathways:
Glycolysis via Dihydroxyacetone phosphate

Proteins:
Glycerol-3-phosphate dehydrogenase [NAD(+)], cytoplasmic (GPD1, Q5EA88); Dihydroxyacetone phosphate acyltransferase (GNPAT, A4IF87); Lipin 1 (LPIN1, E1BPE8); Diacylglycerol O-acyltransferase 1 (DGAT1, Q8MK44); 1-acyl-sn-glycerol-3-phosphate acyltransferase alpha (AGPAT1, Q95JH2)

Metabolites:
Clupanodonoyl-CoA; Coenzyme A; DG(18:1(11Z)/22:5(7Z,10Z,13Z,16Z,19Z)/0:0); Dihydroxyacetone phosphate; Docosahexaenoyl-CoA; Glycerol 3-phosphate; Hydrogen Ion; LPA(18:1(11Z)/0:0); NAD; NADH; PA(18:1(11Z)/22:5(7Z,10Z,13Z,16Z,19Z)); Phosphate; TG(18:1(11Z)/22:5(7Z,10Z,13Z,16Z,19Z)/22:6(4Z,7Z,10Z,13Z,16Z,19Z)); Water; cis-Vaccenoyl-CoA

Summary:
A triglyceride (TG, triacylglycerol, TAG, or triacylglyceride) is an ester derived from glycerol and three fatty acids. Triglycerides are the main constituents of body fat in humans and other animals, as well as vegetable fat. They are also present in the blood to enable the bidirectional transference of adipose fat and blood glucose from the liver, and are a major component of human skin oils (Wikipedia). De novo biosynthesis of triglycerides is also known as the phosphatidic acid pathway, and it is mainly associated with the liver and adipose tissue. All membrane-localized enzymes are coloured dark green in the image. First, dihydroxyacetone phosphate (or glycerone phosphate) from glycolysis is used by the cytosolic enzyme glycerol-3-phosphate dehydrogenase [NAD(+)] to synthesize sn-glycerol 3-phosphate. Second, the mitochondrial outer membrane enzyme glycerol-3-phosphate acyltransferase esterifies an acyl-group to the sn-1 position of sn-glycerol 3-phosphate to form 1-acyl-sn-glycerol 3-phosphate (lysophosphatidic acid or LPA). The next three steps are localized to the endoplasmic reticulum membrane. The enzyme 1-acyl-sn-glycerol-3-phosphate acyltransferase converts LPA into phosphatidic acid (1,2-diacyl-sn-glycerol 3-phosphate) by esterifying an acyl-group to the sn-2 position of the glycerol backbone. Next, magnesium-dependent phosphatidate phosphatase catalyzes the conversion of phosphatidic acid into diacylglycerol. Last, the enzyme diacylglycerol O-acyltransferase synthesizes triacylglycerol from diacylglycerol and a fatty acyl-CoA.

References:
PMID 8944226, PMID 16305752, PMID 11860120, PMID 19393038, PMID 11827942, PMID 12077321

Pathway: De Novo Triacylglycerol Biosynthesis TG(18:1(11Z)/22:5(7Z,10Z,13Z,16Z,19Z)/22:6(4Z,7Z,10Z,13Z,16Z,19Z)) (SMP0075117, PW076133)